One subsystem of AGORA2 Salmonella enterica subsp enterica serovar Enteritidis str CDC 2010K 1725, a genome-scale metabolic model of Salmonella enterica subsp enterica serovar Enteritidis str CDC 2010K 1725, version 2.01: 11 reactions and 2 genes.

1. 5-aminosalicylic acid acetylation
   5-Aminosalicylic Acid (Mesalamine) + Acetyl-CoA → N-Acetyl-5-Aminosalicylic Acid + CoA  (cytosol)
   Genes: 886726.3.2369_48.peg

2. Chloramphenicol Microbiota nitroreduction, periplasmatic
   Chloramphenicol [periplasm] + H+ [cytosol] + NADPH [cytosol] ⇌ H2O [cytosol] + NADP+ [cytosol] + Nitrosochloramphenicol [periplasm]

3. Cytochrome Cbb3 oxidase (Ubiquinol), periplasmatic
   4 H+ [cytosol] + 0.5 O2 [cytosol] + Ubiquinol-8 [cytosol] → H2O [cytosol] + 4 H+ [periplasm] + Ubiquinone-8 [cytosol]

4. Clonazepam Microbiota nitroreduction, periplasmatic
   Clonazepam [periplasm] + 3 H+ [cytosol] + 3 NADPH [cytosol] ⇌ 7-Aminoclonazepam [periplasm] + 2 H2O [cytosol] + 3 NADP+ [cytosol]

5. Cytosine Deaminase (5-Fluorocytosine)
   5-Fluorocytosine + H2O + H+ → 5-Fluorouracil + Ammonium  (cytosol)
   Genes: 886726.3.4089.peg

6. H+/K+ Gastric/Non-Gastric P-ATPase And ABC ATPase, periplasmatic, EC 3.6.3.10, 3.6.3.12
   ATP [cytosol] + H2O [cytosol] + potassium [periplasm] → ADP [cytosol] + H+ [periplasm] + potassium [cytosol] + phosphate [cytosol]

7. 5-aminosalicylic acid acetylation
   Acetyl-CoA + Isoniazid ⇌ N-Acetylisoniazid + CoA  (cytosol)
   Genes: 886726.3.2369_48.peg

8. Nitrazepam Microbiota nitroreduction, periplasmatic
   3 H+ [periplasm] + 3 NADPH [cytosol] + Nitrazepam, Benzalin, Neozepam [periplasm] ⇌ 7-Amino Nitrozepam [periplasm] + 2 H2O [periplasm] + 3 NADP+ [cytosol]

9. Selenate reductase (2-demethylmenaquinone), periplasmatic
   2-Demethylmenaquinol 8 [cytosol] + selenate [periplasm] → 2-Demethylmenaquinone 8 [cytosol] + H2O [periplasm] + selenite [periplasm]

10. Selenate reductase (Menaquinol), periplasmatic
   Menaquinol 8 [cytosol] + selenate [periplasm] → H2O [periplasm] + Menaquinone 8 [cytosol] + selenite [periplasm]

11. NAD(P) transhydrogenase, periplasmatic, EC 1.6.1.1
   2 H+ [periplasm] + NADH [cytosol] + NADP+ [cytosol] → 2 H+ [cytosol] + NAD+ [cytosol] + NADPH [cytosol]

Genes: 886726.3.2369_48.peg, 886726.3.4089.peg

Subsystem: Drug metabolism